all_models_refined (auz107/DS_Lab): Pyrimidine metabolism
Organism: Scheffersomyces stipitis
43 reactions and 61 genes.

- Oxygen_O2 + (S)-Dihydroorotate_C5H6N2O4 <=> H2O2_H2O2 + Orotate_C5H4N2O4. (S)-Dihydroorotate:oxygen oxidoreductase, encoded by PICST_55711.
- NADP+_C21H29N7O17P3 + Thioredoxin_C10H14N4O4S2R4 <=> H+_H + NADPH_C21H30N7O17P3 + Thioredoxin disulfide_C10H12N4O4S2R4. NADPH:oxidized-thioredoxin oxidoreductase, encoded by PICST_59792.
- L-Aspartate_C4H7NO4 + Carbamoyl phosphate_CH4NO5P => Orthophosphate_H3PO4 + N-Carbamoyl-L-aspartate_C5H8N2O5. carbamoyl-phosphate:L-aspartate carbamoyltransferase, encoded by PICST_90563.
- H2O_H2O + (S)-Dihydroorotate_C5H6N2O4 <=> N-Carbamoyl-L-aspartate_C5H8N2O5. (S)-dihydroorotate amidohydrolase, encoded by PICST_32048.
- Orthophosphate_H3PO4 + Deoxyuridine_C9H12N2O5 <=> 2-Deoxy-D-ribose 1-phosphate_C5H11O7P + Uracil_C4H4N2O2. deoxyuridine:orthophosphate 2-deoxy-D-ribosyltransferase;, no gene assigned.
- 5-Phospho-alpha-D-ribose 1-diphosphate_C5H13O14P3 + Uracil_C4H4N2O2 <=> Diphosphate_P2H4O7 + UMP_C9H13N2O9P. UMP:diphosphate phospho-alpha-D-ribosyltransferase, encoded by PICST_47473.
- ATP_C10H16N5O13P3 + UMP_C9H13N2O9P <=> ADP_C10H15N5O10P2 + UDP_C9H14N2O12P2. ATP:UMP phosphotransferase, encoded by PICST_90609 or PICST_53211.
- ATP_C10H16N5O13P3 + CMP_C9H14N3O8P <=> ADP_C10H15N5O10P2 + CDP_C9H15N3O11P2. ATP:CMP phosphotransferase, encoded by PICST_90609.
- Thioredoxin_C10H14N4O4S2R4 + CDP_C9H15N3O11P2 => H2O_H2O + Thioredoxin disulfide_C10H12N4O4S2R4 + dCDP_C9H15N3O10P2. 2'-Deoxycytidine diphosphate:oxidized-thioredoxin 2'-oxidoreductase, encoded by PICST_29856 and PICST_70259 and PICST_75662.
- ATP_C10H16N5O13P3 + dCMP_C9H14N3O7P <=> ADP_C10H15N5O10P2 + dCDP_C9H15N3O10P2. ATP:dCMP phosphotransferase, encoded by PICST_90609.
- ATP_C10H16N5O13P3 + dCDP_C9H15N3O10P2 <=> ADP_C10H15N5O10P2 + dCTP_C9H16N3O13P3. ATP:dCDP phosphotransferase, encoded by PICST_67856.
- dCTP_C9H16N3O13P3 <=> Diphosphate_P2H4O7 + DNA. Deoxycytidine triphosphate:DNA deoxynucleotidyltransferase, encoded by PICST_30658 and PICST_34043 and PICST_34779 and PICST_40682 and PICST_52157 and PICST_55030 and PICST_63206 and PICST_66970 and PICST_74461 and PICST_86981 and PICST_90280.
- dTTP_C10H17N2O14P3 <=> Diphosphate_P2H4O7 + DNA. deoxythymidine triphosphate:DNA deoxynucleotidyltransferase, encoded by PICST_30658 and PICST_34043 and PICST_34779 and PICST_40682 and PICST_52157 and PICST_55030 and PICST_63206 and PICST_66970 and PICST_74461 and PICST_86981 and PICST_90280.
- Diphosphate_P2H4O7 + Orotidine 5'-phosphate_C10H13N2O11P <=> 5-Phospho-alpha-D-ribose 1-diphosphate_C5H13O14P3 + Orotate_C5H4N2O4. Orotidine-5'-phosphate:diphosphate, encoded by PICST_90848.
- CTP_C9H16N3O14P3 <=> Diphosphate_P2H4O7 + RNA. CTP:RNA cytidylyltransferase (DNA-directed);, encoded by (PICST_66237 and PICST_73507 and PICST_75374 and PICST_88096 and PICST_82840 and PICST_66237 and PICST_73507 and PICST_75374 and PICST_34146 and PICST_77977 and PICST_87381 and PICST_74652 and PICST_34146 and PICST_77977 and PICST_87381 and PICST_45576 and PICST_66237 and PICST_73507 and PICST_75374 and PICST_34146 and PICST_77977 and PICST_87381) or (PICST_34242) or (PICST_46661) or (PICST_80709) or (PICST_28240).
- UTP_C9H15N2O15P3 <=> Diphosphate_P2H4O7 + RNA. UTP:RNA uridylyltransferase, encoded by (PICST_66237 and PICST_73507 and PICST_75374 and PICST_88096 and PICST_82840 and PICST_66237 and PICST_73507 and PICST_75374 and PICST_34146 and PICST_77977 and PICST_87381 and PICST_74652 and PICST_34146 and PICST_77977 and PICST_87381 and PICST_45576 and PICST_66237 and PICST_73507 and PICST_75374 and PICST_34146 and PICST_77977 and PICST_87381) or (PICST_34242) or (PICST_46661) or (PICST_80709) or (PICST_28240).
- ATP_C10H16N5O13P3 + UDP_C9H14N2O12P2 <=> ADP_C10H15N5O10P2 + UTP_C9H15N2O15P3. ATP:UDP phosphotransferase, encoded by PICST_67856.
- ATP_C10H16N5O13P3 + CDP_C9H15N3O11P2 <=> ADP_C10H15N5O10P2 + CTP_C9H16N3O14P3. ATP:CDP phosphotransferase, encoded by PICST_67856.
- ATP_C10H16N5O13P3 + dTDP_C10H16N2O11P2 <=> ADP_C10H15N5O10P2 + dTTP_C10H17N2O14P3. ATP:dTDP phosphotransferase, encoded by PICST_67856.
- ATP_C10H16N5O13P3 + dTMP_C10H15N2O8P <=> ADP_C10H15N5O10P2 + dTDP_C10H16N2O11P2. ATP:dTMP phosphotransferase, encoded by PICST_53211.
- H2O_H2O + UTP_C9H15N2O15P3 => Diphosphate_P2H4O7 + UMP_C9H13N2O9P. Uridine triphosphate pyrophosphohydrolase, encoded by PICST_69362.
- ATP_C10H16N5O13P3 + UTP_C9H15N2O15P3 + NH3_NH3 => ADP_C10H15N5O10P2 + Orthophosphate_H3PO4 + CTP_C9H16N3O14P3. UTP:ammonia ligase (ADP-forming), encoded by PICST_78143.
- H2O_H2O + CMP_C9H14N3O8P => Orthophosphate_H3PO4 + Cytidine_C9H13N3O5. Cytidine-5'-monophosphate phosphohydrolase, encoded by PICST_32593 or PICST_47650.
- ATP_C10H16N5O13P3 + Cytidine_C9H13N3O5 => ADP_C10H15N5O10P2 + CMP_C9H14N3O8P. ATP:cytidine 5'-phosphotransferase, encoded by PICST_81319.
- GTP_C10H16N5O14P3 + Cytidine_C9H13N3O5 => GDP_C10H15N5O11P2 + CMP_C9H14N3O8P. GTP:cytidine 5'-phosphotransferase, encoded by PICST_81319.
- H2O_H2O + Cytidine_C9H13N3O5 => D-Ribose_C5H10O5 + Cytosine_C4H5N3O. Cytidine ribohydrolase, no gene assigned.
- H2O_H2O + Cytosine_C4H5N3O => NH3_NH3 + Uracil_C4H4N2O2. Cytosine aminohydrolase, encoded by PICST_30000 and PICST_78481.
- H2O_H2O + Cytidine_C9H13N3O5 => NH3_NH3 + Uridine_C9H12N2O6. Cytidine aminohydrolase, encoded by PICST_39066.
- ATP_C10H16N5O13P3 + Uridine_C9H12N2O6 => ADP_C10H15N5O10P2 + UMP_C9H13N2O9P. ATP:uridine 5'-phosphotransferase, encoded by PICST_81319.
- GTP_C10H16N5O14P3 + Uridine_C9H12N2O6 => GDP_C10H15N5O11P2 + UMP_C9H13N2O9P. GTP:uridine 5'-phosphotransferase, encoded by PICST_81319.
- H2O_H2O + dUMP_C9H13N2O8P => Orthophosphate_H3PO4 + Deoxyuridine_C9H12N2O5. 2'-Deoxyuridine 5'-monophosphate phosphohydrolase, encoded by PICST_32593 or PICST_47650.
- H2O_H2O + dCMP_C9H14N3O7P => NH3_NH3 + dUMP_C9H13N2O8P. dCMP aminohydrolase, encoded by PICST_34441.
- 5,10-Methylenetetrahydrofolate_C20H23N7O6 + dUMP_C9H13N2O8P => Dihydrofolate_C19H21N7O6 + dTMP_C10H15N2O8P. 5,10-Methylenetetrahydrofolate:dUMP C-methyltransferase, encoded by PICST_37780.
- ATP_C10H16N5O13P3 + dUMP_C9H13N2O8P => ADP_C10H15N5O10P2 + dUDP_C9H14N2O11P2. ATP:dUMP phosphotransferase, encoded by PICST_90609 or PICST_53211.
- ATP_C10H16N5O13P3 + dUDP_C9H14N2O11P2 => ADP_C10H15N5O10P2 + dUTP_C9H15N2O14P3. ATP:dUDP phosphotransferase, encoded by PICST_67856.
- H2O_H2O + dUTP_C9H15N2O14P3 => Diphosphate_P2H4O7 + dUMP_C9H13N2O8P. dUTP nucleotidohydrolase, encoded by PICST_69362.
- H2O_H2O + UDP-glucose_C15H24N2O17P2 => D-Glucose 1-phosphate_C6H13O9P + UMP_C9H13N2O9P. UDP-glucose glucophosphohydrolase, no gene assigned.
- UDP_C9H14N2O12P2 + Thioredoxin_C10H14N4O4S2R4 => H2O_H2O + Thioredoxin disulfide_C10H12N4O4S2R4 + dUDP_C9H14N2O11P2. 2'-Deoxyuridine 5'-diphosphate:oxidized-thioredoxin, encoded by PICST_29856 and PICST_70259 and PICST_75662.
- CTP_C9H16N3O14P3 <=> Diphosphate_P2H4O7 + RNA. CTP:RNA cytidylyltransferase (DNA-directed);, encoded by PICST_28240 and PICST_34146 and PICST_34242 and PICST_37912 and PICST_40538 and PICST_43548 and PICST_45576 and PICST_46661 and PICST_47067 and PICST_48804 and PICST_53602 and PICST_58607 and PICST_60409 and PICST_61635 and PICST_62535 and PICST_65363 and PICST_66237 and PICST_73507 and PICST_74652 and PICST_75374 and PICST_77977 and PICST_80709 and PICST_82840 and PICST_85953 and PICST_87046 and PICST_87381 and PICST_88096.
- UTP_C9H15N2O15P3 <=> Diphosphate_P2H4O7 + RNA. UTP:RNA uridylyltransferase, encoded by PICST_28240 and PICST_34146 and PICST_34242 and PICST_37912 and PICST_40538 and PICST_43548 and PICST_45576 and PICST_46661 and PICST_47067 and PICST_48804 and PICST_53602 and PICST_58607 and PICST_60409 and PICST_61635 and PICST_62535 and PICST_65363 and PICST_66237 and PICST_73507 and PICST_74652 and PICST_75374 and PICST_77977 and PICST_80709 and PICST_82840 and PICST_85953 and PICST_87046 and PICST_87381 and PICST_88096.
- dCTP_C9H16N3O13P3 <=> Diphosphate_P2H4O7 + DNA. Deoxycytidine triphosphate:DNA deoxynucleotidyltransferase, no gene assigned.
- dTTP_C10H17N2O14P3 <=> Diphosphate_P2H4O7 + DNA. deoxythymidine triphosphate:DNA deoxynucleotidyltransferase, no gene assigned.
- Orotidine 5'-phosphate_C10H13N2O11P => CO2_CO2 + UMP_C9H13N2O9P. orotidine-5'-phosphate carboxy-lyase (UMP-forming), encoded by PICST_50417.

Genes: PICST_29856, PICST_70259, PICST_75662, PICST_55711, PICST_59792, PICST_37780, PICST_90563, PICST_90848, PICST_47473, PICST_81319, PICST_90609, PICST_53211, PICST_67856, PICST_66237, PICST_73507, PICST_75374, PICST_88096, PICST_82840, PICST_34146, PICST_77977, PICST_87381, PICST_74652, PICST_45576, PICST_34242, PICST_46661, PICST_80709, PICST_28240, PICST_37912, PICST_40538, PICST_43548, PICST_47067, PICST_48804, PICST_53602, PICST_58607, PICST_60409, PICST_61635, PICST_62535, PICST_65363, PICST_85953, PICST_87046, PICST_30658, PICST_34043, PICST_34779, PICST_40682, PICST_52157, PICST_55030, PICST_63206, PICST_66970, PICST_74461, PICST_86981, PICST_90280, PICST_32593, PICST_47650, PICST_32048, PICST_30000, PICST_78481, PICST_34441, PICST_39066, PICST_69362, PICST_50417, PICST_78143